Cardiolipin Biosynthesis CL(14:0/14:0/i-16:0/25:0) (SMP0199249)

Organism: Homo sapiens
Category: Metabolite Pathway / Metabolic

Description:
Cardiolipin (CL) is an important component of the inner mitochondrial membrane where it constitutes about 20% of the total lipid composition. It is essential for the optimal function of numerous enzymes that are involved in mitochondrial energy metabolism (Wikipedia). Cardiolipin biosynthesis occurs mainly in the mitochondria, but there also exists an alternative synthesis route for CDP-diacylglycerol that takes place in the endoplasmic reticulum. This second route may supplement this pathway. All membrane-localized enzymes are coloured dark green in the image. First, dihydroxyacetone phosphate (or glycerone phosphate) from glycolysis is used by the cytosolic enzyme glycerol-3-phosphate dehydrogenase [NAD(+)] to synthesize sn-glycerol 3-phosphate. Second, the mitochondrial outer membrane enzyme glycerol-3-phosphate acyltransferase esterifies an acyl-group to the sn-1 position of sn-glycerol 3-phosphate to form 1-acyl-sn-glycerol 3-phosphate (lysophosphatidic acid or LPA). Third, the enzyme 1-acyl-sn-glycerol-3-phosphate acyltransferase converts LPA into phosphatidic acid (PA or 1,2-diacyl-sn-glycerol 3-phosphate) by esterifying an acyl-group to the sn-2 position of the glycerol backbone. PA is then transferred to the inner mitochondrial membrane to continue cardiolipin synthesis. Fourth, magnesium-dependent phosphatidate cytidylyltransferase catalyzes the conversion of PA into CDP-diacylglycerol. Fifth, CDP-diacylglycerol--glycerol-3-phosphate 3-phosphatidyltransferase synthesizes phosphatidylglycerophosphate (PGP). Sixth, phosphatidylglycerophosphatase and protein-tyrosine phosphatase dephosphorylates PGP to form phosphatidylglycerol (PG). Last, cardiolipin synthase catalyzes the synthesis of cardiolipin by transferring a phosphatidyl group from a second CDP-diacylglycerol to PG. It requires a divalent metal cation cofactor.

References:
PMID 16678169, PMID 21173190, PMID 22409430, PMID 18238778, PMID 24549054, PMID 7772607, PMID 14702039, PMID 17974005